AGORA2 Escherichia coli P0298942 3: Fatty acid synthesis
Organism: Escherichia coli P0298942 3
127 reactions and 10 genes.

- 2-methylpropionyl-ACP,isobutyryl-ACP + H+ + Malonyl-[acyl-carrier protein] → 4-methyl-3-oxo-pentanoyl-ACP + acyl carrier protein + CO2 in the cytosol. 2-methylpropionyl-ACPmalonyl-[acyl-carrier-protein] C-acyltransferase (decarboxylating) (EC 2.3.1.41), encoded by ECP02989423_RS06100 and ECP02989423_RS06120.
- 4-methyl-3-oxo-pentanoyl-ACP + H+ + NADPH ⇌ 4-methyl-3-hydroxy-pentanoyl-ACP + NADP+ in the cytosol. 4-methyl-3-oxo-pentanoyl-ACPNADP+ oxidoreductase (EC 1.1.1.100), encoded by ECP02989423_RS06110 or ECP02989423_RS23885.
- 3-methylbutanoyl-ACP,isovaleryl-ACP + H+ + Malonyl-[acyl-carrier protein] → 5-methyl-3-oxo-hexanoyl-ACP + acyl carrier protein + CO2 in the cytosol. 3-methylbutanoyl-ACPmalonyl-[acyl-carrier-protein] C-acyltransferase (decarboxylating) (EC 2.3.1.41), encoded by ECP02989423_RS06120 and ECP02989423_RS06100.
- 5-methyl-3-oxo-hexanoyl-ACP + H+ + NADPH ⇌ 5-methyl-3-hydroxy-hexanoyl-ACP + NADP+ in the cytosol. 5-methyl-3-oxo-hexanoyl-ACPNADP+ oxidoreductase (EC 1.1.1.100), encoded by ECP02989423_RS06110 or ECP02989423_RS23885.
- 5-methyl-3-hydroxy-hexanoyl-ACP → 5-methyl-trans-hex-2-enoyl-ACP + H2O in the cytosol. 5-methyl-3-hydroxy-hexanoyl-ACP hydro-lyase (EC 4.2.1.59), no gene assigned.
- 5-methyl-trans-hex-2-enoyl-ACP + H+ + NADH → 5-methyl-hexanoyl-ACP + NAD+ in the cytosol. 5-methyl-trans-hex-2-enoyl-ACPNAD+ oxidoreductase (A-specific) (EC 1.3.1.9), encoded by ECP02989423_RS07455.
- 5-methyl-hexanoyl-ACP + H+ + Malonyl-[acyl-carrier protein] → 7-methyl-3-oxo-octanoyl-ACP + acyl carrier protein + CO2 in the cytosol. 5-methyl-hexanoyl-ACPmalonyl-[acyl-carrier-protein] C-acyltransferase (decarboxylating) (EC 2.3.1.41), encoded by ECP02989423_RS06120 and ECP02989423_RS06100.
- 7-methyl-3-oxo-octanoyl-ACP + H+ + NADPH ⇌ 7-methyl-3-hydroxy-octanoyl-ACP + NADP+ in the cytosol. 7-methyl-3-oxo-octanoyl-ACPNADP+ oxidoreductase (EC 1.1.1.100), encoded by ECP02989423_RS23885 or ECP02989423_RS06110.
- 7-methyl-3-hydroxy-octanoyl-ACP → 7-methyl-trans-oct-2-enoyl-ACP + H2O in the cytosol. 7-methyl-3-hydroxy-octanoyl-ACP hydro-lyase (EC 4.2.1.59), no gene assigned.
- 7-methyl-trans-oct-2-enoyl-ACP + H+ + NADH → 7-methyl-octanoyl-ACP + NAD+ in the cytosol. 7-methyl-trans-oct-2-enoyl-ACPNAD+ oxidoreductase (A-specific) (EC 1.3.1.9), encoded by ECP02989423_RS07455.
- 7-methyl-octanoyl-ACP + H+ + Malonyl-[acyl-carrier protein] → 9-methyl-3-oxo-decanoyl-ACP + acyl carrier protein + CO2 in the cytosol. 7-methyl-octanoyl-ACPmalonyl-[acyl-carrier-protein] C-acyltransferase (decarboxylating) (EC 2.3.1.41), encoded by ECP02989423_RS06100 and ECP02989423_RS06120.
- 9-methyl-3-oxo-decanoyl-ACP + H+ + NADPH ⇌ 9-methyl-3-hydroxy-decanoyl-ACP + NADP+ in the cytosol. 9-methyl-3-oxo-decanoyl-ACPNADP+ oxidoreductase (EC 1.1.1.100), encoded by ECP02989423_RS23885 or ECP02989423_RS06110.
- 9-methyl-3-hydroxy-decanoyl-ACP → 9-methyl-trans-dec-2-enoyl-ACP + H2O in the cytosol. 9-methyl-3-hydroxy-decanoyl-ACP hydro-lyase (EC 4.2.1.59), no gene assigned.
- 9-methyl-trans-dec-2-enoyl-ACP + H+ + NADH → 9-methyl-decanoyl-ACP + NAD+ in the cytosol. 9-methyl-trans-dec-2-enoyl-ACPNAD+ oxidoreductase (A-specific) (EC 1.3.1.9), encoded by ECP02989423_RS07455.
- 9-methyl-decanoyl-ACP + H+ + Malonyl-[acyl-carrier protein] → 11-methyl-3-oxo-dodecanoyl-ACP + acyl carrier protein + CO2 in the cytosol. 9-methyl-decanoyl-ACPmalonyl-[acyl-carrier-protein] C-acyltransferase (decarboxylating) (EC 2.3.1.41), encoded by ECP02989423_RS06120 and ECP02989423_RS06100.
- 11-methyl-3-oxo-dodecanoyl-ACP + H+ + NADPH ⇌ 11-methyl-3-hydroxy-dodecanoyl-ACP + NADP+ in the cytosol. 11-methyl-3-oxo-dodecanoyl-ACPNADP+ oxidoreductase (EC 1.1.1.100), encoded by ECP02989423_RS06110 or ECP02989423_RS23885.
- 11-methyl-3-hydroxy-dodecanoyl-ACP → 11-methyl-trans-dodec-2-enoyl-ACP + H2O in the cytosol. 11-methyl-3-hydroxy-dodecanoyl-ACP hydro-lyase (EC 4.2.1.59), no gene assigned.
- 11-methyl-trans-dodec-2-enoyl-ACP + H+ + NADH → 11-methyl-dodecanoyl-ACP + NAD+ in the cytosol. 11-methyl-trans-dodec-2-enoyl-ACPNAD+ oxidoreductase (A-specific) (EC 1.3.1.9), encoded by ECP02989423_RS07455.
- 11-methyl-dodecanoyl-ACP + H+ + Malonyl-[acyl-carrier protein] → 13-methyl-3-oxo-tetra-decanoyl-ACP + acyl carrier protein + CO2 in the cytosol. 11-methyl-dodecanoyl-ACPmalonyl-[acyl-carrier-protein] C-acyltransferase (decarboxylating) (EC 2.3.1.41), encoded by ECP02989423_RS06120 and ECP02989423_RS06100.
- 13-methyl-3-oxo-tetra-decanoyl-ACP + H+ + NADPH ⇌ 13-methyl-3-hydroxy-tetra-decanoyl-ACP + NADP+ in the cytosol. 13-methyl-3-oxo-tetra-decanoyl-ACPNADP+ oxidoreductase (EC 1.1.1.100), encoded by ECP02989423_RS06110 or ECP02989423_RS23885.
- 13-methyl-3-hydroxy-tetra-decanoyl-ACP → 13-methyl-trans-tetra-dec-2-enoyl-ACP + H2O in the cytosol. 13-methyl-3-hydroxy-tetra-decanoyl-ACP hydro-lyase (EC 4.2.1.59), no gene assigned.
- 13-methyl-trans-tetra-dec-2-enoyl-ACP + H+ + NADH → 13-methyl-tetra-decanoyl-ACP + NAD+ in the cytosol. 13-methyl-trans-tetra-dec-2-enoyl-ACPNAD+ oxidoreductase (A-specific) (EC 1.3.1.9), encoded by ECP02989423_RS07455.
- 13-methyl-tetra-decanoyl-ACP + H+ + Malonyl-[acyl-carrier protein] → 15-methyl-3-oxo-hexa-decanoyl-ACP + acyl carrier protein + CO2 in the cytosol. 13-methyl-tetra-decanoyl-ACPmalonyl-[acyl-carrier-protein] C-acyltransferase (decarboxylating) (EC 2.3.1.41), encoded by ECP02989423_RS06120 and ECP02989423_RS06100.
- 15-methyl-3-oxo-hexa-decanoyl-ACP + H+ + NADPH ⇌ 15-methyl-3-hydroxy-hexa-decanoyl-ACP + NADP+ in the cytosol. 15-methyl-3-oxo-hexa-decanoyl-ACPNADP+ oxidoreductase (EC 1.1.1.100), encoded by ECP02989423_RS23885 or ECP02989423_RS06110.
- 15-methyl-3-hydroxy-hexa-decanoyl-ACP → 15-methyl-trans-hexa-dec-2-enoyl-ACP + H2O in the cytosol. 15-methyl-3-hydroxy-hexa-decanoyl-ACP hydro-lyase (EC 4.2.1.59), no gene assigned.
- 15-methyl-trans-hexa-dec-2-enoyl-ACP + H+ + NADH → 15-methyl-hexa-decanoyl-ACP + NAD+ in the cytosol. 15-methyl-trans-hexa-dec-2-enoyl-ACPNAD+ oxidoreductase (A-specific) (EC 1.3.1.9), encoded by ECP02989423_RS07455.
- 2-methylbutanoyl-ACP,2-methylbutyryl-ACP + H+ + Malonyl-[acyl-carrier protein] → 4-methyl-3-oxo-hexanoyl-ACP + acyl carrier protein + CO2 in the cytosol. 4-methyl-3-oxo-hexanoyl-ACPmalonyl-[acyl-carrier-protein] C-acyltransferase (decarboxylating) (EC 2.3.1.41), encoded by ECP02989423_RS06120 and ECP02989423_RS06100.
- 4-methyl-3-oxo-hexanoyl-ACP + H+ + NADPH ⇌ 4-methyl-3-hydroxy-hexanoyl-ACP + NADP+ in the cytosol. 4-methyl-3-oxo-hexanoyl-ACPNADP+ oxidoreductase (EC 1.1.1.100), encoded by ECP02989423_RS06110 or ECP02989423_RS23885.
- 4-methyl-3-hydroxy-hexanoyl-ACP → 4-methyl-trans-hex-2-enoyl-ACP + H2O in the cytosol. 4-methyl-3-hydroxy-hexanoyl-ACP hydro-lyase (EC 4.2.1.59), no gene assigned.
- 4-methyl-trans-hex-2-enoyl-ACP + H+ + NADH → 4-methyl-hexanoyl-ACP + NAD+ in the cytosol. 4-methyl-trans-hex-2-enoyl-ACPNAD+ oxidoreductase (A-specific) (EC 1.3.1.9), encoded by ECP02989423_RS07455.
- 4-methyl-hexanoyl-ACP + H+ + Malonyl-[acyl-carrier protein] → 6-methyl-3-oxo-octanoyl-ACP + acyl carrier protein + CO2 in the cytosol. 4-methyl-hexanoyl-ACPmalonyl-[acyl-carrier-protein] C-acyltransferase (decarboxylating) (EC 2.3.1.41), encoded by ECP02989423_RS06120 and ECP02989423_RS06100.
- 6-methyl-3-oxo-octanoyl-ACP + H+ + NADPH ⇌ 6-methyl-3-hydroxy-octanoyl-ACP + NADP+ in the cytosol. 6-methyl-3-oxo-octanoyl-ACPNADP+ oxidoreductase (EC 1.1.1.100), encoded by ECP02989423_RS23885 or ECP02989423_RS06110.
- 6-methyl-3-hydroxy-octanoyl-ACP → 6-methyl-trans-oct-2-enoyl-ACP + H2O in the cytosol. 6-methyl-3-hydroxy-octanoyl-ACP hydro-lyase (EC 4.2.1.59), no gene assigned.
- 6-methyl-trans-oct-2-enoyl-ACP + H+ + NADH → 6-methyl-octanoyl-ACP + NAD+ in the cytosol. 6-methyl-trans-oct-2-enoyl-ACPNAD+ oxidoreductase (A-specific) (EC 1.3.1.9), encoded by ECP02989423_RS07455.
- 6-methyl-octanoyl-ACP + H+ + Malonyl-[acyl-carrier protein] → 8-methyl-3-oxo-decanoyl-ACP + acyl carrier protein + CO2 in the cytosol. 6-methyl-octanoyl-ACPmalonyl-[acyl-carrier-protein] C-acyltransferase (decarboxylating) (EC 2.3.1.41), encoded by ECP02989423_RS06100 and ECP02989423_RS06120.
- 8-methyl-3-oxo-decanoyl-ACP + H+ + NADPH ⇌ 8-methyl-3-hydroxy-decanoyl-ACP + NADP+ in the cytosol. 8-methyl-3-oxo-decanoyl-ACPNADP+ oxidoreductase (EC 1.1.1.100), encoded by ECP02989423_RS06110 or ECP02989423_RS23885.
- 8-methyl-3-hydroxy-decanoyl-ACP → 8-methyl-trans-dec-2-enoyl-ACP + H2O in the cytosol. 8-methyl-3-hydroxy-decanoyl-ACP hydro-lyase (EC 4.2.1.59), no gene assigned.
- 8-methyl-trans-dec-2-enoyl-ACP + H+ + NADH → 8-methyl-decanoyl-ACP + NAD+ in the cytosol. 8-methyl-trans-dec-2-enoyl-ACPNAD+ oxidoreductase (A-specific) (EC 1.3.1.9), encoded by ECP02989423_RS07455.
- 8-methyl-decanoyl-ACP + H+ + Malonyl-[acyl-carrier protein] → 10-methyl-3-oxo-dodecanoyl-ACP + acyl carrier protein + CO2 in the cytosol. 8-methyl-decanoyl-ACPmalonyl-[acyl-carrier-protein] C-acyltransferase (decarboxylating) (EC 2.3.1.41), encoded by ECP02989423_RS06100 and ECP02989423_RS06120.
- 10-methyl-3-oxo-dodecanoyl-ACP + H+ + NADPH ⇌ 10-methyl-3-hydroxy-dodecanoyl-ACP + NADP+ in the cytosol. 10-methyl-3-oxo-dodecanoyl-ACPNADP+ oxidoreductase (EC 1.1.1.100), encoded by ECP02989423_RS23885 or ECP02989423_RS06110.
- 10-methyl-3-hydroxy-dodecanoyl-ACP → 10-methyl-trans-dodec-2-enoyl-ACP + H2O in the cytosol. 10-methyl-3-hydroxy-dodecanoyl-ACP hydro-lyase (EC 4.2.1.59), no gene assigned.
- 10-methyl-trans-dodec-2-enoyl-ACP + H+ + NADH → 10-methyl-dodecanoyl-ACP + NAD+ in the cytosol. 10-methyl-trans-dodec-2-enoyl-ACPNAD+ oxidoreductase (A-specific) (EC 1.3.1.9), encoded by ECP02989423_RS07455.
- 10-methyl-dodecanoyl-ACP + H+ + Malonyl-[acyl-carrier protein] → 12-methyl-3-oxo-tetra-decanoyl-ACP + acyl carrier protein + CO2 in the cytosol. 10-methyl-dodecanoyl-ACPmalonyl-[acyl-carrier-protein] C-acyltransferase (decarboxylating) (EC 2.3.1.41), encoded by ECP02989423_RS06120 and ECP02989423_RS06100.
- 12-methyl-3-oxo-tetra-decanoyl-ACP + H+ + NADPH ⇌ 12-methyl-3-hydroxy-tetra-decanoyl-ACP + NADP+ in the cytosol. 12-methyl-3-oxo-tetra-decanoyl-ACPNADP+ oxidoreductase (EC 1.1.1.100), encoded by ECP02989423_RS23885 or ECP02989423_RS06110.
- 12-methyl-3-hydroxy-tetra-decanoyl-ACP → 12-methyl-trans-tetra-dec-2-enoyl-ACP + H2O in the cytosol. 12-methyl-3-hydroxy-tetra-decanoyl-ACP hydro-lyase (EC 4.2.1.59), no gene assigned.
- 12-methyl-trans-tetra-dec-2-enoyl-ACP + H+ + NADH → 12-methyl-tetra-decanoyl-ACP + NAD+ in the cytosol. 12-methyl-trans-tetra-dec-2-enoyl-ACPNAD+ oxidoreductase (A-specific) (EC 1.3.1.9), encoded by ECP02989423_RS07455.
- 12-methyl-tetra-decanoyl-ACP + H+ + Malonyl-[acyl-carrier protein] → 14-methyl-3-oxo-hexa-decanoyl-ACP + acyl carrier protein + CO2 in the cytosol. 12-methyl-tetra-decanoyl-ACPmalonyl-[acyl-carrier-protein] C-acyltransferase (decarboxylating) (EC 2.3.1.41), encoded by ECP02989423_RS06100 and ECP02989423_RS06120.
- 14-methyl-3-oxo-hexa-decanoyl-ACP + H+ + NADPH ⇌ 14-methyl-3-hydroxy-hexa-decanoyl-ACP + NADP+ in the cytosol. 14-methyl-3-oxo-hexa-decanoyl-ACPNADP+ oxidoreductase (EC 1.1.1.100), encoded by ECP02989423_RS23885 or ECP02989423_RS06110.
- 14-methyl-3-hydroxy-hexa-decanoyl-ACP → 14-methyl-trans-hexa-dec-2-enoyl-ACP + H2O in the cytosol. 14-methyl-3-hydroxy-hexa-decanoyl-ACP hydro-lyase (EC 4.2.1.59), no gene assigned.
- 14-methyl-trans-hexa-dec-2-enoyl-ACP + H+ + NADH → 14-methyl-hexa-decanoyl-ACP + NAD+ in the cytosol. 14-methyl-trans-hexa-dec-2-enoyl-ACPNAD+ oxidoreductase (A-specific) (EC 1.3.1.9), encoded by ECP02989423_RS07455.
- 10-methyl-trans-undec-2-enoyl-ACP + H+ + NADH → 10-methyl-undecanoyl-ACP + NAD+ in the cytosol. 10-methyl-trans-undec-2-enoyl-ACPNAD+ oxidoreductase (A-specific) (EC 1.3.1.9), encoded by ECP02989423_RS07455.
- 10-methyl-undecanoyl-ACP + H+ + Malonyl-[acyl-carrier protein] → 12-methyl-3-oxo-tridecanoyl-ACP + acyl carrier protein + CO2 in the cytosol. 10-methyl-undecanoyl-ACPmalonyl-[acyl-carrier-protein] C-acyltransferase (decarboxylating) (EC 2.3.1.41), encoded by ECP02989423_RS06100 and ECP02989423_RS06120.
- 12-methyl-3-oxo-tridecanoyl-ACP + H+ + NADPH ⇌ 12-methyl-3-hydroxy-tridecanoyl-ACP + NADP+ in the cytosol. 12-methyl-3-oxo-tridecanoyl-ACPNADP+ oxidoreductase (EC 1.1.1.100), encoded by ECP02989423_RS23885 or ECP02989423_RS06110.
- 12-methyl-trans-tridec-2-enoyl-ACP + H+ + NADH → 12-methyl-tridecanoyl-ACP + NAD+ in the cytosol. 12-methyl-trans-tridec-2-enoyl-ACPNAD+ oxidoreductase (A-specific) (EC 1.3.1.9), encoded by ECP02989423_RS07455.
- 12-methyl-tridecanoyl-ACP + H+ + Malonyl-[acyl-carrier protein] → 14-methyl-3-oxo-pentadecanoyl-ACP + acyl carrier protein + CO2 in the cytosol. 12-methyl-tridecanoyl-ACPmalonyl-[acyl-carrier-protein] C-acyltransferase (decarboxylating) (EC 2.3.1.41), encoded by ECP02989423_RS06120 and ECP02989423_RS06100.
- 14-methyl-3-oxo-pentadecanoyl-ACP + H+ + NADPH ⇌ 14-methyl-3-hydroxy-pentadecanoyl-ACP + NADP+ in the cytosol. 14-methyl-3-oxo-pentadecanoyl-ACPNADP+ oxidoreductase (EC 1.1.1.100), encoded by ECP02989423_RS06110 or ECP02989423_RS23885.
- 14-methyl-trans-pentadec-2-enoyl-ACP + H+ + NADH → 14-methyl-pentadecanoyl-ACP + NAD+ in the cytosol. 14-methyl-trans-pentadec-2-enoyl-ACPNAD+ oxidoreductase (A-specific) (EC 1.3.1.9), encoded by ECP02989423_RS07455.
- 4-methyl-trans-pent-2-enoyl-ACP + H+ + NADH → 4-methyl-pentanoyl-ACP + NAD+ in the cytosol. 4-methyl-trans-pent-2-enoyl-ACPNAD+ oxidoreductase (A-specific) (EC 1.3.1.9), encoded by ECP02989423_RS07455.
- 4-methyl-pentanoyl-ACP + H+ + Malonyl-[acyl-carrier protein] → 6-methyl-3-oxo-heptanoyl-ACP + acyl carrier protein + CO2 in the cytosol. 4-methyl-pentanoyl-ACPmalonyl-[acyl-carrier-protein] C-acyltransferase (decarboxylating) (EC 2.3.1.41), encoded by ECP02989423_RS06100 and ECP02989423_RS06120.
- 6-methyl-3-oxo-heptanoyl-ACP + H+ + NADPH ⇌ 6-methyl-3-hydroxy-heptanoyl-ACP + NADP+ in the cytosol. 6-methyl-3-oxo-heptanoyl-ACPNADP+ oxidoreductase (EC 1.1.1.100), encoded by ECP02989423_RS06110 or ECP02989423_RS23885.
- 6-methyl-trans-hept-2-enoyl-ACP + H+ + NADH → 6-methyl-heptanoyl-ACP + NAD+ in the cytosol. 6-methyl-trans-hept-2-enoyl-ACPNAD+ oxidoreductase (A-specific) (EC 1.3.1.9), encoded by ECP02989423_RS07455.
- 6-methyl-heptanoyl-ACP + H+ + Malonyl-[acyl-carrier protein] → 8-methyl-3-oxo-nonanoyl-ACP + acyl carrier protein + CO2 in the cytosol. 6-methyl-heptanoyl-ACPmalonyl-[acyl-carrier-protein] C-acyltransferase (decarboxylating) (EC 2.3.1.41), encoded by ECP02989423_RS06120 and ECP02989423_RS06100.
- 8-methyl-3-oxo-nonanoyl-ACP + H+ + NADPH ⇌ 8-methyl-3-hydroxy-nonanoyl-ACP + NADP+ in the cytosol. 8-methyl-3-oxo-nonanoyl-ACPNADP+ oxidoreductase (EC 1.1.1.100), encoded by ECP02989423_RS06110 or ECP02989423_RS23885.
- 8-methyl-trans-non-2-enoyl-ACP + H+ + NADH → 8-methyl-nonanoyl-ACP + NAD+ in the cytosol. 8-methyl-trans-non-2-enoyl-ACPNAD+ oxidoreductase (A-specific) (EC 1.3.1.9), encoded by ECP02989423_RS07455.
- 8-methyl-nonanoyl-ACP + H+ + Malonyl-[acyl-carrier protein] → 10-methyl-3-oxo-undecanoyl-ACP + acyl carrier protein + CO2 in the cytosol. 8-methyl-nonanoyl-ACPmalonyl-[acyl-carrier-protein] C-acyltransferase (decarboxylating) (EC 2.3.1.41), encoded by ECP02989423_RS06120 and ECP02989423_RS06100.
- 10-methyl-3-oxo-undecanoyl-ACP + H+ + NADPH ⇌ 10-methyl-3-hydroxy-undecanoyl-ACP + NADP+ in the cytosol. 10-methyl-3-oxo-undecanoyl-ACPNADP+ oxidoreductase (EC 1.1.1.100), encoded by ECP02989423_RS06110 or ECP02989423_RS23885.
- 2-Methylprop-2-enoyl-CoA + H2O → (S)-3-Hydroxyisobutyryl-CoA in the cytosol. 3-hydroxyacyl-CoA dehydratase (3-hydroxyisobutyryl-CoA) (EC 4.2.1.17), encoded by ECP02989423_RS13005 or ECP02989423_RS21635.
- (R)-3-hydroxybutanoyl-CoA(4-) ⇌ crotonoyl-CoA(4-) + H2O in the cytosol. 3-hydroxyacyl-CoA ((R)-3-hydroxybutanoyl-CoA) (EC 4.2.1.55), encoded by ECP02989423_RS23875.
- (S)-3-hydroxybutanoyl-CoA(4-) ⇌ crotonoyl-CoA(4-) + H2O in the cytosol. 3-hydroxyacyl-CoA dehydratase (3-hydroxybutanoyl-CoA) (EC 4.2.1.17), encoded by ECP02989423_RS13005 or ECP02989423_RS21635.
- 2-methylcrotonoyl-CoA(4-) + H2O ⇌ (2S,3S)-3-hydroxy-2-methylbutanoyl-CoA(4-) in the cytosol. 2-Methylprop-2-enoyl-CoA (2-Methylbut-2-enoyl-CoA) (EC 4.2.1.17), encoded by ECP02989423_RS13005 or ECP02989423_RS21635.
- (2S,3S)-3-hydroxy-2-methylbutanoyl-CoA(4-) + NAD+ ⇌ 2-methylacetoacetyl-CoA(4-) + H+ + NADH in the cytosol. 3-hydroxyacyl-CoA dehydrogenase (2-Methylacetoacetyl-CoA) (EC 1.1.1.35), encoded by unknown gene and (ECP02989423_RS21635 or ECP02989423_RS13005).
- ATP + CoA + tetradecanoate (n-C14:0) → AMP + Diphosphate + Tetradecanoyl-CoA (n-C14:0CoA) in the cytosol. Fatty-Acid- Coenzyme A Ligase (Tetradecanoate) (EC 6.2.1.3), encoded by ECP02989423_RS09975.
- ATP + CoA + Hexadecanoate (n-C16:0) → AMP + Palmitoyl-CoA (n-C16:0CoA) + Diphosphate in the cytosol. C160 Fatty Acid Activation (EC 6.2.1.3), encoded by ECP02989423_RS09975.
- ATP + CoA + Hexadecenoate (n-C16:1) ⇌ AMP + Hexadecenoyl-CoA (n-C16:1CoA) + Diphosphate in the cytosol. Fatty-Acid- Coenzyme A Ligase (Hexadecenoate), encoded by ECP02989423_RS09975.
- ATP + CoA + octadecanoate (n-C18:0) → AMP + Diphosphate + Stearoyl-CoA (n-C18:0CoA) in the cytosol. C180 Fatty Acid Activation (EC 6.2.1.3), encoded by ECP02989423_RS09975.
- ATP + CoA + octadecenoate (n-C18:1) → AMP + Octadecenoyl-CoA (n-C18:1CoA) + Diphosphate in the cytosol. C181 Fatty Acid Activation (EC 6.2.1.3), encoded by ECP02989423_RS09975.
- ATP + CoA + Fatty acid (Anteiso-C15:0) ⇌ fa4coa,Anteiso-C15:0 CoA Anteisopentadecanoyl-CoA + AMP + Diphosphate in the cytosol. fatty-acid--CoA ligase (ANTEISO15) (EC 6.2.1.3), encoded by ECP02989423_RS09975.
- ATP + CoA + Fatty acid (Anteiso-C17:0) ⇌ fa12coa,Anteiso-C17:0 CoA Anteisoheptadecanoyl-CoA + AMP + Diphosphate in the cytosol. fatty-acid--CoA ligase (ANTEISO17) (EC 6.2.1.3), encoded by ECP02989423_RS09975.
- ATP + CoA + Fatty acid (Iso-C14:0) ⇌ AMP + fa1coa,Iso-C14:0 CoA Isotetradecanoyl-CoA + Diphosphate in the cytosol. fatty-acid--CoA ligase (ISO14) (EC 6.2.1.3), encoded by ECP02989423_RS09975.
- ATP + CoA + Fatty acid (Iso-C15:0) ⇌ AMP + fa3coa,Iso-C15:0 CoA Isopentadecanoyl-CoA + Diphosphate in the cytosol. fatty-acid--CoA ligase (ISO15) (EC 6.2.1.3), encoded by ECP02989423_RS09975.
- ATP + CoA + Fatty acid (iso-C16:0) ⇌ AMP + fa6coa,Iso-C16:0 CoA Isohexadecanoyl-CoA + Diphosphate in the cytosol. fatty-acid--CoA ligase (ISO16) (EC 6.2.1.3), encoded by ECP02989423_RS09975.
- ATP + CoA + Fatty acid (Iso-C17:0) ⇌ AMP + fa11coa, Iso-C17:0 CoA Isoheptadecanoyl-CoA + Diphosphate in the cytosol. fatty-acid--CoA ligase (ISO17) (EC 6.2.1.3), encoded by ECP02989423_RS09975.
- Acetoacetyl-CoA + H+ + NADH ⇌ (S)-3-hydroxybutanoyl-CoA(4-) + NAD+ in the cytosol. 3-hydroxyacyl-CoA dehydrogenase (acetoacetyl-CoA) (EC 1.1.1.35), encoded by unknown gene and (ECP02989423_RS21635 or ECP02989423_RS13005).
- 3-Oxohexanoyl-CoA + H+ + NADH ⇌ (S)-3-Hydroxyhexanoyl-CoA + NAD+ in the cytosol. 3-hydroxyacyl-CoA dehydrogenase (3-oxohexanoyl-CoA) (EC 1.1.1.35), encoded by (ECP02989423_RS13005 or ECP02989423_RS21635) and unknown gene.
- 3-Oxooctanoyl-CoA + H+ + NADH ⇌ (S)-3-Hydroxyoctanoyl-CoA + NAD+ in the cytosol. 3-hydroxyacyl-CoA dehydrogenase (3-oxooctanoyl-CoA) (EC 1.1.1.35), encoded by (ECP02989423_RS21635 or ECP02989423_RS13005) and unknown gene.
- (S)-3-Hydroxyoctanoyl-CoA ⇌ H2O + trans-Oct-2-enoyl-CoA in the cytosol. 3-hydroxyacyl-CoA dehydratase (3-hydroxyoctanoyl-CoA) (EC 4.2.1.17), encoded by ECP02989423_RS13005 or ECP02989423_RS21635.
- 3-Oxodecanoyl-CoA + H+ + NADH ⇌ (S)-3-Hydroxydecanoyl-CoA + NAD+ in the cytosol. 3-hydroxyacyl-CoA dehydrogenase (3-oxodecanoyl-CoA) (EC 1.1.1.35), encoded by (ECP02989423_RS13005 or ECP02989423_RS21635) and unknown gene.
- (S)-3-Hydroxydecanoyl-CoA ⇌ trans-Dec-2-enoyl-CoA + H2O in the cytosol. 3-hydroxyacyl-CoA dehydratase (3-hydroxydecanoyl-CoA) (EC 4.2.1.17), encoded by ECP02989423_RS21635 or ECP02989423_RS13005.
- 3-Oxododecanoyl-CoA + H+ + NADH ⇌ (S)-3-Hydroxydodecanoyl-CoA + NAD+ in the cytosol. 3-hydroxyacyl-CoA dehydrogenase (3-oxododecanoyl-CoA) (EC 1.1.1.35), encoded by unknown gene and (ECP02989423_RS13005 or ECP02989423_RS21635).
- (S)-3-Hydroxydodecanoyl-CoA ⇌ trans-Dodec-2-enoyl-CoA + H2O in the cytosol. 3-hydroxyacyl-CoA dehydratase (3-hydroxydodecanoyl-CoA) (EC 4.2.1.17), encoded by ECP02989423_RS13005 or ECP02989423_RS21635.
- 3-Oxotetradecanoyl-CoA + H+ + NADH ⇌ (S)-3-Hydroxytetradecanoyl-CoA + NAD+ in the cytosol. 3-hydroxyacyl-CoA dehydrogenase (3-oxotetradecanoyl-CoA) (EC 1.1.1.35), encoded by (ECP02989423_RS13005 or ECP02989423_RS21635) and unknown gene.
- (S)-3-Hydroxytetradecanoyl-CoA ⇌ H2O + trans-Tetradec-2-enoyl-CoA in the cytosol. 3-hydroxyacyl-CoA dehydratase (3-hydroxytetradecanoyl-CoA) (EC 4.2.1.17), encoded by ECP02989423_RS21635 or ECP02989423_RS13005.
- 3-oxopalmitoyl-CoA(4-) + H+ + NADH ⇌ (S)-3-Hydroxyhexadecanoyl-CoA + NAD+ in the cytosol. 3-hydroxyacyl-CoA dehydrogenase (3-oxohexadecanoyl-CoA) (EC 1.1.1.35), encoded by unknown gene and (ECP02989423_RS13005 or ECP02989423_RS21635).
- (S)-3-Hydroxyhexadecanoyl-CoA ⇌ H2O + trans-Hexadec-2-enoyl-CoA in the cytosol. 3-hydroxyacyl-CoA dehydratase (3-hydroxyhexadecanoyl-CoA) (EC 4.2.1.17), encoded by ECP02989423_RS21635 or ECP02989423_RS13005.
- (3S)-3-Hydroxyadipyl-CoA + NAD+ → H+ + NADH + 3-Oxoadipyl-CoA in the cytosol. 3-hydroxyadipyl-CoA dehydrogenase (NADH) (EC 1.1.1.35), encoded by unknown gene and (ECP02989423_RS21635 or ECP02989423_RS13005).
- Acetyl-ACP + H+ + Malonyl-[acyl-carrier protein] → acyl carrier protein + Acetoacetyl-ACP + CO2 in the cytosol. beta-ketoacyl-ACP synthase (EC 2.3.1.41), encoded by (ECP02989423_RS06100 and ECP02989423_RS06120) or ECP02989423_RS12905.
- Acetoacetyl-ACP + H+ + NADPH ⇌ (3R)-3-Hydroxyacyl-[acyl-carrier protein] + NADP+ in the cytosol. 3-oxoacyl-[acyl-carrier-protein] reductase (n-C4:0) (EC 1.1.1.100), encoded by ECP02989423_RS06110 or ECP02989423_RS23885.
- (3R)-3-Hydroxyacyl-[acyl-carrier protein] → But-2-enoyl-[acyl-carrier protein] + H2O in the cytosol. 3-hydroxyacyl-[acyl-carrier-protein] dehydratase (n-C4:0) (EC 4.2.1.59), no gene assigned.
- But-2-enoyl-[acyl-carrier protein] + H+ + NADH → Butyryl-ACP (n-C4:0ACP) + NAD+ in the cytosol. enoyl-[acyl-carrier-protein] reductase (NADH) (n-C4:0) (EC 1.3.1.9), encoded by ECP02989423_RS07455.
- Butyryl-ACP (n-C4:0ACP) + H+ + Malonyl-[acyl-carrier protein] → 3-Oxohexanoyl-[acyl-carrier protein] + acyl carrier protein + CO2 in the cytosol. 3-oxoacyl-[acyl-carrier-protein] synthase (n-C6:0) (EC 2.3.1.41), encoded by (ECP02989423_RS06100 and ECP02989423_RS06120) or ECP02989423_RS12905.
- 3-Oxohexanoyl-[acyl-carrier protein] + H+ + NADPH ⇌ (R)-3-Hydroxyhexanoyl-[acyl-carrier protein] + NADP+ in the cytosol. 3-oxoacyl-[acyl-carrier-protein] reductase (n-C6:0) (EC 1.1.1.100), encoded by ECP02989423_RS06110 or ECP02989423_RS23885.
- (R)-3-Hydroxyhexanoyl-[acyl-carrier protein] → H2O + trans-Hex-2-enoyl-[acyl-carrier protein] in the cytosol. 3-hydroxyacyl-[acyl-carrier-protein] dehydratase (n-C6:0) (EC 4.2.1.59), no gene assigned.
- H+ + NADH + trans-Hex-2-enoyl-[acyl-carrier protein] → Hexanoyl-ACP (n-C6:0ACP) + NAD+ in the cytosol. enoyl-[acyl-carrier-protein] reductase (NADH) (n-C6:0) (EC 1.3.1.9), encoded by ECP02989423_RS07455.
- H+ + Hexanoyl-ACP (n-C6:0ACP) + Malonyl-[acyl-carrier protein] → 3-Oxooctanoyl-[acyl-carrier protein] + acyl carrier protein + CO2 in the cytosol. 3-oxoacyl-[acyl-carrier-protein] synthase (n-C8:0) (EC 2.3.1.41), encoded by (ECP02989423_RS06120 and ECP02989423_RS06100) or ECP02989423_RS12905.
- 3-Oxooctanoyl-[acyl-carrier protein] + H+ + NADPH ⇌ (R)-3-Hydroxyoctanoyl-[acyl-carrier protein] + NADP+ in the cytosol. 3-oxoacyl-[acyl-carrier-protein] reductase (n-C8:0) (EC 1.1.1.100), encoded by ECP02989423_RS23885 or ECP02989423_RS06110.
- (R)-3-Hydroxyoctanoyl-[acyl-carrier protein] → H2O + trans-Oct-2-enoyl-[acyl-carrier protein] in the cytosol. 3-hydroxyacyl-[acyl-carrier-protein] dehydratase (n-C8:0) (EC 4.2.1.59), no gene assigned.
- H+ + NADH + trans-Oct-2-enoyl-[acyl-carrier protein] → NAD+ + Octanoyl-ACP (n-C8:0ACP) in the cytosol. enoyl-[acyl-carrier-protein] reductase (NADH) (n-C8:0) (EC 1.3.1.9), encoded by ECP02989423_RS07455.
- H+ + Malonyl-[acyl-carrier protein] + Octanoyl-ACP (n-C8:0ACP) → 3-Oxodecanoyl-[acyl-carrier protein] + acyl carrier protein + CO2 in the cytosol. 3-oxoacyl-[acyl-carrier-protein] synthase (n-C10:0) (EC 2.3.1.41), encoded by (ECP02989423_RS06120 and ECP02989423_RS06100) or ECP02989423_RS12905.
- 3-Oxodecanoyl-[acyl-carrier protein] + H+ + NADPH ⇌ (R)-3-Hydroxydecanoyl-[acyl-carrier protein] + NADP+ in the cytosol. 3-oxoacyl-[acyl-carrier-protein] reductase (n-C10:0) (EC 1.1.1.100), encoded by ECP02989423_RS06110 or ECP02989423_RS23885.
- (R)-3-Hydroxydecanoyl-[acyl-carrier protein] → H2O + trans-Dec-2-enoyl-[acyl-carrier protein] in the cytosol. 3-hydroxyacyl-[acyl-carrier-protein] dehydratase (n-C10:0) (EC 4.2.1.59), no gene assigned.
- H+ + NADH + trans-Dec-2-enoyl-[acyl-carrier protein] → Decanoyl-ACP (n-C10:0ACP) + NAD+ in the cytosol. enoyl-[acyl-carrier-protein] reductase (NADH) (n-C10:0) (EC 1.3.1.9), encoded by ECP02989423_RS07455.
- Decanoyl-ACP (n-C10:0ACP) + H+ + Malonyl-[acyl-carrier protein] → 3-Oxododecanoyl-[acyl-carrier protein] + acyl carrier protein + CO2 in the cytosol. 3-oxoacyl-[acyl-carrier-protein] synthase (n-C12:0) (EC 2.3.1.41), encoded by (ECP02989423_RS06120 and ECP02989423_RS06100) or ECP02989423_RS12905.
- 3-Oxododecanoyl-[acyl-carrier protein] + H+ + NADPH ⇌ (R)-3-Hydroxydodecanoyl-[acyl-carrier protein] + NADP+ in the cytosol. 3-oxoacyl-[acyl-carrier-protein] reductase (n-C12:0) (EC 1.1.1.100), encoded by ECP02989423_RS23885 or ECP02989423_RS06110.
- (R)-3-Hydroxydodecanoyl-[acyl-carrier protein] → H2O + trans-Dodec-2-enoyl-[acyl-carrier protein] in the cytosol. 3-hydroxyacyl-[acyl-carrier-protein] dehydratase (n-C12:0) (EC 4.2.1.59), no gene assigned.
- H+ + NADH + trans-Dodec-2-enoyl-[acyl-carrier protein] → Dodecanoyl-ACP (n-C12:0ACP) + NAD+ in the cytosol. enoyl-[acyl-carrier-protein] reductase (NADH) (n-C12:0) (EC 1.3.1.9), encoded by ECP02989423_RS07455.
- Dodecanoyl-ACP (n-C12:0ACP) + H+ + Malonyl-[acyl-carrier protein] → 3-Oxotetradecanoyl-[acyl-carrier protein] + acyl carrier protein + CO2 in the cytosol. 3-oxoacyl-[acyl-carrier-protein] synthase (n-C14:0) (EC 2.3.1.41), encoded by (ECP02989423_RS06120 and ECP02989423_RS06100) or ECP02989423_RS12905.
- 3-Oxotetradecanoyl-[acyl-carrier protein] + H+ + NADPH ⇌ (R)-3-Hydroxytetradecanoyl-[acyl-carrier protein] + NADP+ in the cytosol. 3-oxoacyl-[acyl-carrier-protein] reductase (n-C14:0) (EC 1.1.1.100), encoded by ECP02989423_RS06110 or ECP02989423_RS23885.
- (R)-3-Hydroxytetradecanoyl-[acyl-carrier protein] → H2O + trans-Tetradec-2-enoyl-[acyl-carrier protein] in the cytosol. 3-hydroxyacyl-[acyl-carrier-protein] dehydratase (n-C14:0) (EC 4.2.1.59), no gene assigned.
- H+ + NADH + trans-Tetradec-2-enoyl-[acyl-carrier protein] → Myristoyl-ACP (n-C14:0ACP) + NAD+ in the cytosol. enoyl-[acyl-carrier-protein] reductase (NADH) (n-C14:0) (EC 1.3.1.9), encoded by ECP02989423_RS07455.
- H+ + Malonyl-[acyl-carrier protein] + Myristoyl-ACP (n-C14:0ACP) → 3-Oxohexadecanoyl-[acyl-carrier protein] + acyl carrier protein + CO2 in the cytosol. 3-oxoacyl-[acyl-carrier-protein] synthase (n-C16:0) (EC 2.3.1.41), encoded by (ECP02989423_RS06120 and ECP02989423_RS06100) or ECP02989423_RS12905.
- 3-Oxohexadecanoyl-[acyl-carrier protein] + H+ + NADPH ⇌ R-3-hydroxypalmitoyl-[acyl-carrier protein] + NADP+ in the cytosol. 3-oxoacyl-[acyl-carrier-protein] reductase (n-C16:0) (EC 1.1.1.100), encoded by ECP02989423_RS06110 or ECP02989423_RS23885.
- R-3-hydroxypalmitoyl-[acyl-carrier protein] → H2O + trans-Hexadec-2-enoyl-[acyl-carrier protein] in the cytosol. 3-hydroxyacyl-[acyl-carrier-protein] dehydratase (n-C16:0) (EC 4.2.1.59), no gene assigned.
- H+ + NADH + trans-Hexadec-2-enoyl-[acyl-carrier protein] → NAD+ + Palmitoyl-ACP (n-C16:0ACP) in the cytosol. enoyl-[acyl-carrier-protein] reductase (NADH) (n-C16:0) (EC 1.3.1.9), encoded by ECP02989423_RS07455.
- H+ + Malonyl-[acyl-carrier protein] + Palmitoyl-ACP (n-C16:0ACP) → 3-Oxooctadecanoyl-[acyl-carrier protein] + acyl carrier protein + CO2 in the cytosol. 3-oxoacyl-[acyl-carrier-protein] synthase (n-C18:0) (EC 2.3.1.41), encoded by ECP02989423_RS06100 and ECP02989423_RS06120.
- 3-Oxooctadecanoyl-[acyl-carrier protein] + H+ + NADPH ⇌ (R)-3-Hydroxyoctadecanoyl-[acyl-carrier protein] + NADP+ in the cytosol. 3-oxoacyl-[acyl-carrier-protein] reductase (n-C18:0) (EC 1.1.1.100), encoded by ECP02989423_RS23885 or ECP02989423_RS06110.
- (R)-3-Hydroxyoctadecanoyl-[acyl-carrier protein] → H2O + trans-octadec-2-enoyl-[acyl-carrier protein] in the cytosol. 3-hydroxyacyl-[acyl-carrier-protein] dehydratase (n-C18:0) (EC 4.2.1.59), no gene assigned.
- H+ + NADH + trans-octadec-2-enoyl-[acyl-carrier protein] → NAD+ + Octadecanoyl-ACP (n-C18:0ACP) in the cytosol. enoyl-[acyl-carrier-protein] reductase (NADH) (n-C18:0) (EC 1.3.1.9), encoded by ECP02989423_RS07455.